One subsystem of EMBL GEMs Pseudomonas massiliensis CB1, a genome-scale metabolic model of Pseudomonas massiliensis CB1: 7 reactions and 7 genes.
The model file names no subsystems; reactions are grouped by the subsystem or pathway that their identifiers have in BiGG, VMH, KEGG or MetaCyc, so a group may be only a fragment of its pathway.

1. Isocitrate lyase, EC 4.1.3.1
   Isocitrate -> Glyoxylate + Succinate  (cytosol)
   Genes: WP_040263802.1

2. Malate synthase, EC 2.3.3.9
   Acetyl-CoA + Glyoxylate + H2O -> Coenzyme A + H+ + L-Malate  (cytosol)
   Genes: WP_040259726.1

3. Malic enzyme (NAD), EC 1.1.1.39
   L-Malate + Nicotinamide adenine dinucleotide -> CO2 + Nicotinamide adenine dinucleotide - reduced + Pyruvate  (cytosol)
   Genes: WP_040260077.1

4. Inorganic diphosphatase, EC 3.6.1.1
   H2O + Diphosphate -> H+ + 2 Phosphate  (cytosol)
   Genes: WP_040261564.1 or WP_084596311.1

5. Inorganic triphosphatase, EC 3.6.1.25
   H2O + Inorganic triphosphate -> H+ + Phosphate + Diphosphate  (cytosol)
   Genes: WP_084596311.1

6. Phosphoenolpyruvate carboxylase, EC 4.1.1.31
   CO2 + H2O + Phosphoenolpyruvate -> H+ + Oxaloacetate + Phosphate  (cytosol)
   Genes: WP_040261996.1

7. Phosphoenolpyruvate carboxykinase, EC 4.1.1.49
   ATP + Oxaloacetate -> ADP + CO2 + Phosphoenolpyruvate  (cytosol)
   Genes: WP_040260215.1

Genes: WP_040263802.1, WP_040259726.1, WP_040260077.1, WP_040261564.1, WP_084596311.1, WP_040261996.1, WP_040260215.1

Subsystem: Anaplerotic Reactions